Pathway: Selenocompound metabolism - Thermosynechococcus sp. TA-1
KEGG pathway they00450
Organism: Thermosynechococcus sp. TA-1 (Prokaryotes > Bacteria > Cyanobacteriota > Thermosynechococcus)
The steps and any description are KEGG's general ones. This genome's genes are matched to them by orthology.
Only part of this genome's gene assignments is listed here.
Class: Metabolism > Metabolism of other amino acids

[Reactions]
- Selenate => Adenylyl selenate. ATP + Selenate <=> Diphosphate + Adenylyl selenate (R04929, EC 2.7.7.4). Catalysed by sulfate adenylyltransferase: sat (JW907_01915).
- Selenohomocysteine => L-Selenomethionine. Selenohomocysteine + 5-Methyltetrahydropteroyltri-L-glutamate <=> L-Selenomethionine + Tetrahydropteroyltri-L-glutamate (R09365, EC 2.1.1.13, 2.1.1.14). Catalysed by 5-methyltetrahydrofolate--homocysteine methyltransferase: metH (JW907_02250); 5-methyltetrahydropteroyltriglutamate--homocysteine methyltransferase: metE (JW907_08440).
- Selenite => Hydrogen selenide. Hydrogen selenide + 3 NADP+ + 3 H2O <=> Selenite + 3 NADPH + 5 H+ (R03596, EC 1.8.1.9). Catalysed by thioredoxin reductase (NADPH): trxB (JW907_06645).
- Methylselenic acid => Methaneselenol. 2 NADPH + 2 H+ + Methylselenic acid <=> 2 NADP+ + 2 H2O + Methaneselenol (R09372, EC 1.8.1.9). Catalysed by thioredoxin reductase (NADPH): trxB.
